One subsystem of Synechocystis sp. PCC 6803 (krotlkpt/syn6803), a genome-scale metabolic model of Synechocystis sp. PCC 6803: 8 reactions and 29 genes.
The model file names no subsystems; reactions are grouped by the subsystem or pathway that their identifiers have in BiGG, VMH, KEGG or MetaCyc, so a group may be only a fragment of its pathway.

reaction | equation | compartment | EC | gene rule | PMID
PR0033 | 2 H+_cyt + Oxygen_cyt + 2 NADPH_cyt => 2 NADP+_cyt + 2 H2O_cyt | cytosol | - | sll0550 and sll1521 | -
PT0017 | Plastoquinone-9_tlm [thylakoid membrane] + Succinate_cyt [cytosol] => Plastoquinol-9_tlm [thylakoid membrane] + Fumarate_cyt [cytosol] | several | 1.3.5.1 | sll0823 and sll1625 and slr1233 and slr0201 | -
PR0014 | Plastoquinol-9_tlm [thylakoid membrane] + 2 Oxidized plastocyanin_tll [thylakoid lumen] => 2 Reduced plastocyanin_tll [thylakoid lumen] + Plastoquinone-9_tlm [thylakoid membrane] + 2 H+_tll [thylakoid lumen] | several | 1.10.9.1 | sll1182 and sll1316 and sll1317 and slr0342 and slr0343 and slr1185 and sml0004 and smr0003 and smr0010 and sll1796 and ssl3803 | -
PR0010 | 4 Reduced plastocyanin_tll [thylakoid lumen] + Oxygen_cyt [cytosol] + 8 H+_cyt [cytosol] => 4 Oxidized plastocyanin_tll [thylakoid lumen] + 4 H+_tll [thylakoid lumen] + 2 H2O_cyt [cytosol] | several | 1.9.3.1 | (slr1136 and slr1137 and slr1138) or (sll0813 and slr2082 and slr2083) | -
PR0008 | Plastoquinone-9_tlm [thylakoid membrane] + NADH_cyt [cytosol] + H+_cyt [cytosol] => NAD+_cyt [cytosol] + Plastoquinol-9_tlm [thylakoid membrane] | several | 1.6.99.3 | sll1484 or slr0851 or slr1743 | -
PR0012 | 2 Plastoquinol-9_tlm [thylakoid membrane] + Oxygen_cyt [cytosol] + 4 H+_cyt [cytosol] => 2 Plastoquinone-9_tlm [thylakoid membrane] + 2 H2O_cyt [cytosol] + 4 H+_tll [thylakoid lumen] | several | 1.10.3.- | slr1379 and slr1380 and slr0120 | -
PR0013 | 4 H+_cyt [cytosol] + Oxygen_cyt [cytosol] + 2 Plastoquinol-9_cym [cytoplasmic membrane] => 2 Plastoquinone-9_cym [cytoplasmic membrane] + 4 H+_pps [periplasmatic space] + 2 H2O_cyt [cytosol] | several | 1.10.3.- | slr1379 and slr1380 | -
PR0009 | Plastoquinone-9_cym [cytoplasmic membrane] + NADH_cyt [cytosol] + H+_cyt [cytosol] => Plastoquinol-9_cym [cytoplasmic membrane] + NAD+_cyt [cytosol] | several | 1.6.99.3 | sll1484 or slr0851 or slr1743 | -

Subsystem: Photosynthesis/respiration